RNA polymerase - Burkholderia sp. PAMC 28687
KEGG pathway bui03020
Organism: Burkholderia sp. PAMC 28687 (Prokaryotes > Bacteria > Betaproteobacteria > Burkholderia)
Derived from the reference map by orthology, which does not show that the pathway is active here.
Class: Genetic Information Processing > Transcription

## Genes
rpoB (AX768_14295): DNA-directed RNA polymerase subunit beta [K03043; EC 2.7.7.6]
AX768_14290: DNA-directed RNA polymerase subunit beta' [K03046; EC 2.7.7.6]
AX768_14120: DNA-directed RNA polymerase subunit alpha [K03040; EC 2.7.7.6]
AX768_03780: DNA-directed RNA polymerase subunit omega [K03060; EC 2.7.7.6]
